Organism: Homo sapiens
Category: Metabolic

## Summary
A triglyceride (TG, triacylglycerol, TAG, or triacylglyceride) is an ester derived from glycerol and three fatty acids. Triglycerides are the main constituents of body fat in humans and other animals, as well as vegetable fat. They are also present in the blood to enable the bidirectional transference of adipose fat and blood glucose from the liver, and are a major component of human skin oils. (Wikipedia) De novo biosynthesis of triglycerides is also known as the phosphatidic acid pathway, and it is mainly associated with the liver and adipose tissue. All membrane-localized enzymes are coloured dark green in the image. First, dihydroxyacetone phosphate (or glycerone phosphate) from glycolysis is used by the cytosolic enzyme glycerol-3-phosphate dehydrogenase [NAD(+)] to synthesize sn-glycerol 3-phosphate. Second, the mitochondrial outer membrane enzyme glycerol-3-phosphate acyltransferase esterifies an acyl-group to the sn-1 position of sn-glycerol 3-phosphate to form 1-acyl-sn-glycerol 3-phosphate (lysophosphatidic acid or LPA). The next three steps are localized to the endoplasmic reticulum membrane. The enzyme 1-acyl-sn-glycerol-3-phosphate acyltransferase converts LPA into phosphatidic acid (1,2-diacyl-sn-glycerol 3-phosphate) by esterifying an acyl-group to the sn-2 position of the glycerol backbone. Next, magnesium-dependent phosphatidate phosphatase catalyzes the conversion of phosphatidic acid into diacylglycerol. Last, the enzyme diacylglycerol O-acyltransferase synthesizes triacylglycerol from diacylglycerol and a fatty acyl-CoA.

## Reactions
1. NADH + Dihydroxyacetone phosphate + Hydrogen Ion => NAD + Glycerol 3-phosphate; catalyst: Glycerol-3-phosphate dehydrogenase [NAD(+)], cytoplasmic (GPD1)
2. Isoeicosanoyl-CoA + Glycerol 3-phosphate => Coenzyme A + LPA(i-20:0/0:0); catalyst: Glycerol-3-phosphate acyltransferase 1, mitochondrial (GPAM)
3. LPA(i-20:0/0:0) + Nonadecanoyl-CoA => Coenzyme A + PA(i-20:0/19:0); catalyst: 1-acyl-sn-glycerol-3-phosphate acyltransferase alpha (AGPAT1)
4. PA(i-20:0/19:0) + Water => DG(i-20:0/19:0/0:0) + Phosphate; catalyst: Phosphatidate phosphatase LPIN1 (LPIN1)
5. Nonadecanoyl-CoA + DG(i-20:0/19:0/0:0) => Coenzyme A + TG(i-20:0/19:0/19:0); catalyst: Diacylglycerol O-acyltransferase 1 (DGAT1)

## Linked pathways
Glycolysis via Dihydroxyacetone phosphate

## Proteins
Glycerol-3-phosphate acyltransferase 1, mitochondrial (GPAM, Q9HCL2); Glycerol-3-phosphate dehydrogenase [NAD(+)], cytoplasmic (GPD1, P21695); 1-acyl-sn-glycerol-3-phosphate acyltransferase alpha (AGPAT1, Q99943); Diacylglycerol O-acyltransferase 1 (DGAT1, O75907); Phosphatidate phosphatase LPIN1 (LPIN1, Q14693)

## Metabolites
Coenzyme A; DG(i-20:0/19:0/0:0); Dihydroxyacetone phosphate; Glycerol 3-phosphate; Hydrogen Ion; Isoeicosanoyl-CoA; LPA(i-20:0/0:0); NAD; NADH; Nonadecanoyl-CoA; PA(i-20:0/19:0); Phosphate; TG(i-20:0/19:0/19:0); Water

## References
PMID 18238778, PMID 21873652, PMID 16214399, PMID 8944226, PMID 24549054, PMID 7772607, PMID 14702039, PMID 17974005

Pathway: De Novo Triacylglycerol Biosynthesis TG(i-20:0/19:0/19:0) (SMP0040077, PW040981)